NAD salvage pathway V (PNC V cycle) in an organism or community that the file does not name
Subsystem of output_orthofinder_from_IAI1 (PaulineGHG/aucomana), a genome-scale metabolic model of an organism or community that the file does not name. It holds 4 reactions and 4 genes.

1. nicotinamidase/pyrazinamidase
   nicotinamide + H2O -> ammonium + nicotinate  (cytosol)
   Genes: c2172

2. nicotinate phosphoribosyltransferase
   nicotinate + ATP + 5-phospho-α-D-ribose 1-diphosphate + H2O -> β-nicotinate D-ribonucleotide + diphosphate + ADP + phosphate  (cytosol)
   Genes: c1073

3. nicotinic acid mononucleotide adenylyltransferase, NAD(P)-dependent
   β-nicotinate D-ribonucleotide + ATP + H+ -> diphosphate + nicotinate adenine dinucleotide  (cytosol)
   Genes: c0730

4. NAD synthetase, NH3/glutamine-dependent
   ATP + L-glutamine + nicotinate adenine dinucleotide + H2O -> H+ + L-glutamate + AMP + diphosphate + NAD+  (cytosol)
   Genes: c2139

Genes: c2139, c0730, c2172, c1073